One subsystem of AGORA2 Escherichia coli 2866750, a genome-scale metabolic model of Escherichia coli 2866750, version 2.01: 585 reactions and 115 genes.

1. Demand for ATP, Cytosolic
   ATP + H2O → ADP + H+ + phosphate  (cytosol)

2. DNA replication
   → DNA replication  (cytosol)
   Genes: (EC2866750_RS11980 or WP_001466269.1) and unknown genes and EC2866750_RS21795 and (EC2866750_RS06785 or WP_001342100.1) and unknown gene and EC2866750_RS05710 and (WP_000761761.1 or EC2866750_RS17715 or WP_000918827.1 or WP_000710150.1) and (WP_000126652.1 or EC2866750_RS23145 or EC2866750_RS12820) and unknown gene and EC2866750_RS22485 and (WP_000072067.1 or EC2866750_RS21215) and EC2866750_RS21230 and EC2866750_RS02455 and EC2866750_RS03275 and unknown gene and EC2866750_RS00910 and EC2866750_RS17525 and EC2866750_RS13350 and EC2866750_RS17480 and unknown genes and EC2866750_RS21225

3. Protein biosynthesis
   → Protein biosynthesis  (cytosol)
   Genes: EC2866750_RS10260 and EC2866750_RS20865 and EC2866750_RS00835 and EC2866750_RS19180 and EC2866750_RS13855 and EC2866750_RS19160 and EC2866750_RS19110 and EC2866750_RS19190 and EC2866750_RS19080 and (EC2866750_RS28740 or WP_000004432.1 or EC2866750_RS19030) and EC2866750_RS19145 and EC2866750_RS04665 and EC2866750_RS00100 and EC2866750_RS05660 and EC2866750_RS19105 and EC2866750_RS14575 and EC2866750_RS19155 and EC2866750_RS18385 and EC2866750_RS19165 and (EC2866750_RS19090 or EC2866750_RS01525) and (EC2866750_RS16060 or EC2866750_RS23495) and EC2866750_RS19100 and EC2866750_RS19085 and EC2866750_RS09380 and EC2866750_RS19115 and EC2866750_RS22745 and EC2866750_RS04870 and EC2866750_RS19195 and EC2866750_RS14590 and EC2866750_RS19065 and EC2866750_RS20870 and EC2866750_RS19240 and EC2866750_RS23995 and unknown gene and EC2866750_RS14900 and EC2866750_RS00085 and EC2866750_RS24005 and unknown gene and (EC2866750_RS22490 or EC2866750_RS01530) and EC2866750_RS08950 and EC2866750_RS11385 and EC2866750_RS20445 and EC2866750_RS19245 and EC2866750_RS19460 and EC2866750_RS03285 and EC2866750_RS08935 and EC2866750_RS22740 and EC2866750_RS19150 and EC2866750_RS08525 and unknown gene and EC2866750_RS18690 and EC2866750_RS13070 and EC2866750_RS24310 and EC2866750_RS19125 and EC2866750_RS02720 and EC2866750_RS17710 and EC2866750_RS19075 and EC2866750_RS22750 and unknown gene and EC2866750_RS18485 and EC2866750_RS19140 and EC2866750_RS08920 and EC2866750_RS08925 and EC2866750_RS19120 and EC2866750_RS19170 and EC2866750_RS08940 and EC2866750_RS19175 and EC2866750_RS19130 and EC2866750_RS18685 and EC2866750_RS20440 and EC2866750_RS19135 and EC2866750_RS24010 and EC2866750_RS21235 and EC2866750_RS00930 and EC2866750_RS18490 and EC2866750_RS19185 and EC2866750_RS19200

4. RNA transcription
   → RNA transcription  (cytosol)
   Genes: (WP_000239730.1 or EC2866750_RS21240) and EC2866750_RS14380 and EC2866750_RS22760 and unknown genes and EC2866750_RS19070 and EC2866750_RS17665 and unknown gene and (WP_001545429.1 or EC2866750_RS17720) and (EC2866750_RS18405 or WP_001031055.1) and EC2866750_RS12425 and EC2866750_RS22755 and EC2866750_RS14580

Boundary reactions, cytosol, leaves the system: 4-Hydroxy-benzyl alcohol; 5-deoxyribose; 5-Methylthio-D-ribose; S-Adenosyl-4-methylthio-2-oxobutanoate; glycolaldehyde; Hydroquinone; Sodium; Biotin; 5-Deoxyadenosine; glycine betaine; KDO(2)-lipid IV(A) with laurate; [ThiS protein].

Boundary reactions, cytosol, both ways: 4,5-dihydroxy-2,3-pentanedione; Produced biomass; Peptidoglycan polymer (n-1 subunits); 5,6-Dimethylbenzimidazole; Sulfur; Thiocarboxy-[ThiS protein].

Boundary reactions, extracellular space, both ways: 1,5-Diaminopentane; 1-hydroxy S-ibuprofen; 1-hydroxy S-ibuprofen-glucuronide; 1-OH-midazolam-glucuronide; 1-OH-midazolam; 2-Dehydro-3-deoxy-D-gluconate; 2-Demethylmenaquinone 8; 2-hydroxy-atorvastatin-acid / ortho-hydroxy-atorvastatin acid; 2-hydroxy-atorvastatin-acyl-glucuronide; 2-hydroxy-atorvastatin-lactone / ortho-hydroxy-atorvastatin lactone; 2-hydroxy-atorvastatin-lactone-glucuronide; 2-hydroxy-S-ibuprofen; 2-hydroxy S-ibuprofen-glucuronide; 2-Hydroxyphenylacetate; 2-Oxobutanoate; 2-Hydroxycarbamazepine; 2-Hydroxy Carbamazepine Glucuronide; 2-Hydroxymetronidazole; 2-Hydroxymetronidazole Glucuronide; (3,4-dihydroxyphenyl)acetate; L-dopa; 3-hydroxy S-ibuprofen; 3-hydroxy S-ibuprofen-glucuronide; 3-Hydroxyphenylacetate; 3-methoxy-acetaminophen; 3-Hydroxycarbamazepine; 3-Hydroxy Carbamazepine Glucuronide; 3-Hydroxydesloratadine; 3-Hydroxydesloratadine Glucuronide; 3-Hydroxy N-Desethylamiodarone (3-Hydroxy_MDEA) (M8); 3-Hydroxy N-Desethylamiodarone Glucuronide (3-Hydroxy_MDEA_Glc) (M15); 3-Hydroxymorphinan; 3-Hydroxymorphinan O-Glucuronide; 4-Aminobutanoate; 4-Aminobenzoate; 4-Dehydroxytempol; 4-Dehydroxytempol 1-O-Glucuronide; 4-OH-midazolam-glucuronide; (4-hydroxyphenyl)acetaldehyde; 4-Hydroxydiclofenac; 4-Hydroxydiclofenac Glucuronide; 4-Hydroxybenzyl Ketoprofen; 4-Hydroxybenzyl Ketoprofen Glucuronide; 4-Hydroxy Levamisole (M1); 4-Hydroxy Levamisole Glucuronide; 4-Hydroxymethamphetamine; 4-Hydroxymethamphetamine Glucuronide; 4-Hydroxypropanolol; 4-Hydroxypropranolol Glucuronide; 4-Hydroxytriazolam; 4-Hydroxy Triazolam Glucuronide; 4-Hydroxyvoriconazole; 4-Hydroxyvoriconazole Glucuronide; 4-OH-midazolam; 5-Aminosalicylic Acid (Mesalamine); 5-Fluorouracil; 5-Methyltetrahydrofolate; 5-Hydroxy-Sulfapyridine; 5-Hydroxy-Sulfapyridine-O-Glucuronide; 5-hydroxy-fluvastatin; 5-hydroxy-fluvastatin-glucuronide; 6-beta-OH-gliclazide; 6-beta-OH-gliclazide-glucuronide; 6-hydroxy-fluvastatin; 6-hydroxy-fluvastatin-glucuronide; 7-Aminoclonazepam; 7-beta-OH-gliclazide; 7-beta-OH-gliclazide-glucuronide; 7-Dehydrochenodeoxycholate; 3alpha,12alpha-Dihydroxy-7-oxo-5beta-cholanate; 7-hydroxy-Efavirenz; 7-hydroxy-Efavirenz Glucuronide; 8,14-Dihydroxyefavirenz; 8,14-Dihydroxyefavirenz Glucuronide; 8-hydroxy-Efavirenz; 8-hydroxy-Efavirenz Glucuronide; chenodeoxycholate; L-cysteate(1-); N-Hydroxylated Phenacetin; N-Hydroxylated Phenacetin Glucuronide; R-6-Hydroxywarfarin; R-6-Hydroxywarfarin Glucuronate; R-7-Hydroxywarfarin; R-7-Hydroxy Warfarin Glucuronate; R-8-Hydroxywarfarin; R-8-Hydroxywarfarin Glucuronate; S-4-Hydroxywarfarin; S-4-Hydroxywarfarin Glucuronate; S-6-Hydroxywarfarin; S-6-Hydroxywarfarin Glucuronate; Acetate; N-Acetyl-5-Aminosalicylic Acid; Acetyl 4-Aminobenzoylglycine; Acetyl 4-Aminobenzoylglycine Glucuronide; Acetaldehyde; N-acetyl-D-glucosamine; N-Acetylisoniazid; acetaminophen/ paracetamol; Acetaminophen Glucuronide; Acetaminophen glucuronide; Adenosine; Adenosylcobalamin; 2-Oxoglutarate; D-alanine; L-alanine; L-alanyl-L-aspartate; L-alanyl-L-glutamine; L-alanyl-L-glutamate; L-alanylglycine; L-alanyl-L-histidine; L-alanyl-L-leucine; L-alanyl-L-threonine; Allantoin; 4-Hydroxyalprazolam; 4-Hydroxyalprazolam Glucuronide; Alpha-Hydroxyalprazolam; Alpha-Hydroxyalprazolam Glucuronide; Desmethylalfentanil (AM14); Desmethylalfentanil Glucuronide (AM14 Glucuronide); AM1c (cyclosporine); AM1c-glucuronide (cyclosporine); N-(4-Hydroxyphenyl)Propanamide (AM5); N-(4-Hydroxyphenyl)Propanamide Glucuronide (AM5 Glucuronide); Desmethylnoralfentanil (AM6); Desmethylnoralfentanil Glucuronide (AM6 Glucuronide); Amiodarone; Carboxylamiodarone (M12); Carboxylamiodarone Glucuronide (M19); Amiodarone Glucuronide (M16); 4-Aminobenzoylglycine; 4-Aminobenzoylglycine Glucuronide; Oxidation Product Of M3 M6; Amantadine M6 Glucuronide; 7-Amino Nitrozepam; L-arabinose; Arbutin; L-arginine; L-asparagine; arsenite; arsenate; L-aspartate; atorvastatin-acid; atorvastatin-acyl-glucuronide / G2; atorvastatin-ether-glucuronide -G1; atorvastatin-lactone; atorvastatin-lactone-ether-glucuronide / G3; (Bis-(P-Hydroxyphenyl)-Pyridyl-2-Methane; Bis-(P-Hydroxy-Phenyl)-Pyridyl-2-Methane Glucuronide; BILR 355; BILR M10.

Boundary reactions, extracellular space, both ways: BILR M12; BILR M14; BILR M15; BILR M16; BILR M7; Bosentan; Bosentan Glucuronide; Biotin; butanesulfonate; benzoate; Benzoic Acid Glucuronide; Benzamide; calcium(2+); S-carboxy ibuprofen; S-carboxy ibuprofen glucuronide; Cob(I)alamin; Cob(II)alamin; Carbamazepine; Carbamazepine Glucuronide; Cadmium; CD6168; CD6168 Glucuronide; cellobiose; L-cysteinylglycine; Chloramphenicol; Chloramphenicol 3-Glucuronide; Choline; Cholate; Citrate; Chloride; Celecoxib; Carboxycelecoxib; Carboxycelecoxib Glucuronide; Celecoxib Glucuronide; Clopidogrel Carboxylic Acid; Clopidogrel Acyl-Beta-D-Glucuronide; Carbon dioxide; Co2+; L-Carnitine; cerivastatin-M1; cerivastatin-M23; cytosine; crotonobetaine; Cu2+; cerivastatin-M1-glucuronide; cerivastatin-M23-glucuronide; Cyanate; Cytidine; Clonazepam; Deaminated Amiodarone (M5); Deaminated Amiodarone Glucuronide (M14); 2-deoxyadenosine; Diclofenac; Diclofenac Acyl Glucuronide; deoxycholic acid; Deoxycytidine; Di-N-Desethylamiodarone (DDEA); Di-N-Desethylamiodarone Glucuronide Conjugate (DDEA_Glc); Desmethylastemizole; Desmethylastemozole Glucuronide; Gemcitabine; 2,2-Difluorodeoxyuridine; glycochenodeoxycholate; Deoxyguanosine; 5,6-Dihydro-5-fluorouracil; 2,3-dihydroxicinnamic acid; 3-(2,3-Dihydroxyphenyl)propanoate; Digoxin; Digoxin 16-Glucuronide; Deoxyinosine; Deleobuvir; Deleobuvir Glucuronide; Dimethylamine; Dimethyl sulfide; Dimethyl sulfoxide; 5-O-Desmethyl Donepezil; 6-O-Desmethyldonepezil; Donepezil Metabolite M11; Donepezil Metabolite M12; Donepezil Metabolite M13; Donepezil Metabolite M14; Donepezil Metabolite M9; Etravarine Dihydroxylated (M4, M5, M6); Etravarine Dihydroxylated Glucuronide; Dihydroxyvoriconazole; Dihydroxyvoriconazole Glucuronide; Dopamine; 2-deoxy-D-ribose; Deoxyuridine; Dextrorphan; Dextrorphan O-Glucuronide; Efavirenz; Efavirenz Glucuronide; Eltrombopag; Eltrombopag Glucuronide (M2); Eltrombopag M3 (Glucuronide Conjugate); Eltrombopag M4 (Glucuronide Conjugate); Estradiol c; 17beta-estradiol 3-glucosiduronic acid; Estriol c; 16-Glucuronide-estriol; Estrone cytosol; estrone 3-glucosiduronic acid; Ethanolamine; ethanesulfonate; Ethanol; Ezetimibe; Ezetimibe Glucuronide; formaldehyde; 5-Fluorocytosine; Fe2+; Fe3+; Ferrichrome; Folate; Formate; D-Fructose; D-Fructuronate; L-Fucose 1-phosphate; Fumarate; fluvastatin; fluvstatin-glucuronide; des-isopropyl-dihydro-fluvastatin-tetranor; des-isopropyl-dihydro-fluvastatin-tetranor-glucuronide; D-Glucose 6-phosphate; D-Galactose; D-Galactarate; D-Galactonate; galactitol; D-Galacturonate; D-Glucosamine; gamma-butyrobetaine; glycocholate; glucuronide-conjugate of 3-methoxy-acetaminophen; D-glucose; D-gluconate; D-glucarate(2-); D-glucuronate; L-glutamine; Galantamine; Galantamine Glucuronide; L-glutamate; Glycine; Glycyl-L-asparagine; Glycyl-L-aspartate; glycine betaine; Glycerol; Glycerol 3-phosphate; glycolate; Gly-Cys; Glycyl-L-glutamine.

Boundary reactions, extracellular space, both ways: Glycyl-L-glutamate; Glycylleucine; Glycyl-L-methionine; Glycylphenylalanine; Glycylproline; Glycyl-L-tyrosine; Gemfibrozil; Gemfibrozil 1-O-Beta-Glucuronide; Gemfibrozil M1 (4-Ring Hydroxylated Metabolite); Gemfibrozil M2 (Benzyl Alcohol Metabolite); Gemfibrozil M3 (Benzoic Acid Metabolite); M3 Glucuronide; M2 Glucuronide; M1 Glucuronide; Guanosine; glucuronide-thiomethyl-acetaminophen conjugate; proton; Hydrogen; Water; Hexadecanoate (n-C16:0); hexanesulfonate; Hg2+; L-histidine; Hesperetin; Hesperetin 3,7-Diglucuronide; Hesperetin 3-O-Glucuronide (Aglycone Of Hesperidin); Hesperetin 3-O-Sulfate; Hesperetin 3-O-Glucuronide 7-Sulfate; Hesperetin 7-O-Glucuronide (Aglycone Of Hesperidin); Hesperetin 7-O-Sulfate; Hesperetin 7-O-Glucuronide 3-Sulfate; Hypoxanthine; ibuprofen-S; ibuprofen acyl glucuronide; L-Idonate; L-isoleucine; Indomethacin; Indomethacin Glucuronide; indole-3-acetate; Indole; Inosine; Indinavir; Indanyl Glucuronide M1; Isethionic acid; Isoniazid; Isosorbide 5-Mononitrate; Isosorbide 5-Mononitrate 2-Beta-D-Glucuronide; potassium; Ketoprofen (2-(3-Benzoylphenyl)Propionic Acid); Ketoprofen Glucuronide; D-lactate; L-lactate; Lactulose; Lactose; L-leucine; Losartan-E3174/ losartan-M6; Losartan; Losartan-N1-glucuronide; Losartan-M4 (glucuronide derivative); Losartan-N2-glucuronide / Losartan-M7; L-lysine; L-malate; Maltose; Maltohexaose; maltotriose; D-Mannose; D-Mannose 6-phosphate; mannotriose (beta-1,4); Midazolam; Midazolam Glucuronide; Midazolam-Glucuronide; Melibiose; methanol; D-Methionine; L-methionine; L-methionyl-L-alanine; L-methionine-R-sulfoxide; L-Methionine Sulfoxide; magnesium; Misonidazole; Misonidazole Glucuronide; Mn2+; D-Mannitol; 3-(n-Morpholino)Propanesulfonic Acid; Menaquinone 7; Menaquinone 8; Morphine; Morphine 3-Glucuronide; Morphine 6-Glucuronide; methanesulfonate; Metronidazole; Metronidazole Beta-D-Glucuronide; Sodium; Nicotinate; Nicotinamide; Nitrosochloramphenicol; Ammonium; NMN; Nitrite; Nitrate; Nisoldipine (M5); Nisoldipine (M5) Glucuronide; Norverapamil; Norverapamil Glucuronide; Nitrazepam, Benzalin, Neozepam; O2; octadecanoate (n-C18:0); O-Desmethylepigalantamine; O-Desmethylepigalantamine Glucuronide; O-Desmethylgalantamine; O-Desmethylgalantamine Glucuronide; Etravarine Monohydroxylated (M1, M2, M3); Etravarine Monohydroxylated Glucuronide (M7); P-Hydroxyphenobarbital; Phenobarbital O-Glucuronide; Ornithine; oxalate(2-); phenylacetate; Lead; p-Cresol; L-phenylalanine; Protoheme; p-hydroxyphenylpropionic acid; 3-(3-Hydroxyphenyl)Propionate Glucuronide; Phenacetin Glucuronide; hydrogenphosphate; Pimelate; (R)-Pantothenate; Propionate; Diphosphate; Phenylpropanoate; L-proline; Probenecid; Probenecid Acyl Beta-D-Glucuronide; Prontosil; Prontosil Glucuronide; Propranolol; Propranolol Glucuronide; Paroxetine Mi; Paroxetine Mii; Paroxetine Mii Glucuronide; Paroxetine Mi Glucuronide; Putrescine; pitavastatin; pitavastatin-glucuronide; pravastatin; pravastatin glucuronide; Pyridoxamine; Pyridoxal; Pyridoxine.

Boundary reactions, extracellular space, both ways: R406; Lactam N-Glucuronide Of R406; R529; Glucuronide R529; R788 (Fostamatinib); Regorafenib; regorafenib-N-ß-glucuronide; Repaglinide; Repaglinide Acyl-Beta-D-Glucuronide; D-ribose; Riboflavin; L-Rhamnose; SKF 104557 (N-Despropyl Ropinirole); SKF 104557 Carbamyl Glucuronide; SKF 96990; SKF 96990 Glucuronide; Hydroxy Ropinirole; SKF 89124 Glucuronide; rosuvastatin; rosuvastatin-glucuronide; Salicin; Sb-611855 (Intermediate Of M3); Sb_Y (Intermediate Of M4); D-glucitol; SCH 488128; SCH 57871; SCH 57871 Glucuronide; selenate; selenite; D-serine; L-serine; Nw 1689 (N-Dealkylated Safinamide); Nw 1689 Acyl Glucuronide; Sulfathiazole; Sulfathiazole Glucuronide; Siroheme; simvastatin-acyl-glucuronide; 2-Sulfamoylacetylphenol; 2-Sulfamoylacetylphenol Glucuronide; simvastatin dihydroxy acid form; SN-38; SN38 glucuronide; sulfate; Spermidine; Sulfinpyrazone; Sulfinpyrazone Glucuronide; Sulfinpyrazone Sulfone; Sulfinpyrazone Sulfone Glucuronide; Sitagliptin; Sitagliptin M3 (Ether Glucuronide Conjugate Of A Hydroxylated Derivative); Sitagliptin M4 (N-Carbomyl Glucuronide Conjugate); Stachyose; Succinate; Sucrose; sulfoacetate; D-Tagaturonate; N-(2-Methyl-3-Chlorophenyl)-Anthranilic Acid; Taurine; taurocholate; taurochenodeoxycholate; Taurodeoxycholic acid; Troglitazone; Troglitazone Glucuronide; 5,6,7,8-Tetrahydrofolate; Thiamin; L-threonine; thiomethyl-sulphoxide-conjugate-acetaminophen; Thymidine; Tolfenamic Acid; Tolfenamic Acid 1A; Tolfenamic Acid 1B; Tolfenamic Acid 1X; Tolfenamic Acid 2; Tolfenamic Acid 2A; Tolfenamic Acid 3; Tolfenamic Acid 4; N-(2-Hydroxymethyl-3-Chlorophenyl)-Anthranilic Acid; N-(2-Hydroxymethyl-3-Chloro-4-Hydroxyphenyl)-Anthranilic Acid; N-(2-Formyl-3-Chlorophenyl) Anthranilic Acid; N-(2-Methyl-3- Chloro-4-Hydroxyphenyl)-Anthranilic Acid; Tolfenamic Acid M4A; N-(2-Methyl-3-Chloro-5-Hydroxyphenyl)-Anthranilic Acid; Tolfenamic Acid M5A; Tolfenamic Acid M5B; N-(2-Carboxy-3-Chlorophenyl)-Anthranilic Acid; N-(2-Methyl-3-Chloro-4-Metoxyphenyl)-Anthranilic Acid; Telmisartan; Telmisartan Glucuronide; trimethylamine; thiomethyl-conjugate-acetaminophen; Trimethylamine N-oxide; Tolcapone; Tolcapone N-Acetyl Amino Metabolite; Tolcapone N-Acetyl Amino Glucuronide; Tolcapone Amine Derivative; Tolcapone Amine Glucuronide; Tolcapone 3-Beta-D-Glucuronide; Tempol 1-O-Glucuronide And 4-O-Glucoside; Tempol 4-O-Glucoside; Tempol 4-O-Glucuronide; Tempol Hydroxylamine; Trehalose; L-tryptophan; thiomethyl-sulphoxide-acetaminophen-glucuronide; thiosulfate(2-); tetradecanoate (n-C14:0); L-tyrosine; uracil; Uridine; L-valine; Xanthine; aldehydo-D-xylose; Zinc.

Subsystem: Exchange/demand reaction